One subsystem of Faecalibacterium prausnitzii A2-165 (manuelgloeckler/ncmw), a genome-scale metabolic model of Faecalibacterium prausnitzii: 6 reactions and 5 genes.

- NADP+_C21H28N7O17P3 + (S)-3-Hydroxybutanoyl-CoA_C25H38N7O18P3S <=> H+ + NADPH_C21H30N7O17P3 + Acetoacetyl-CoA_C25H40N7O18P3S in the cytosol. _3-hydroxyacyl-CoA dehydrogenase (acetoacetyl-CoA) (EC 1.1.1.157), encoded by FAEPRAA2165_01580.
- 2 Acetyl-CoA_C23H38N7O17P3S <=> Coenzyme A_C21H36N7O16P3S + Acetoacetyl-CoA_C25H40N7O18P3S in the cytosol. acetyl-CoA C-acetyltransferase (EC 2.3.1.9), encoded by FAEPRAA2165_01578.
- (S)-3-Hydroxybutanoyl-CoA_C25H38N7O18P3S => H2O_H2O + Crotonoyl-CoA_C25H40N7O17P3S in the cytosol. _3-hydroxyacyl-CoA dehydratase (3-hydroxybutanoyl-CoA) (EC 4.2.1.55), encoded by FAEPRAA2165_01579.
- 2 NADH_C21H29N7O14P2 + Oxidized ferredoxin_X + Crotonoyl-CoA_C25H40N7O17P3S => 2 NAD+_C21H27N7O14P2 + Reduced ferredoxin_X + Butanoyl-CoA_C25H42N7O17P3S in the cytosol. acyl-CoA dehydrogenase (butanoyl-CoA) (EC 1.3.8.1), encoded by FAEPRAA2165_01581.
- 2 NADH_C21H29N7O14P2 + Oxidized ferredoxin_X <=> 2 NAD+_C21H27N7O14P2 + Reduced ferredoxin_X in the cytosol. NADFAD, no gene assigned.
- Acetate_C2H4O2 + Butanoyl-CoA_C25H42N7O17P3S => Acetyl-CoA_C23H38N7O17P3S + Butyrate_C4H8O2 in the cytosol. Acetyl-CoA:butyrate-CoA transferase (EC 2.8.3.8), encoded by FAEPRAA2165_01575.

Genes: FAEPRAA2165_01578, FAEPRAA2165_01581, FAEPRAA2165_01580, FAEPRAA2165_01579, FAEPRAA2165_01575

Subsystem: Butyrate